EMBL GEMs Afipia birgiae 34632: Anaplerotic Reactions
Organism: Afipia birgiae 34632
8 reactions and 9 genes.
The model file names no subsystems; reactions are grouped by the subsystem or pathway that their identifiers have in BiGG, VMH, KEGG or MetaCyc, so a group may be only a fragment of its pathway.

1. Isocitrate lyase (ICL), EC 4.1.3.1
   Isocitrate -> Glyoxylate + Succinate  (cytosol)
   Genes: WP_019198690.1

2. Malate synthase (MALS), EC 2.3.3.9
   Acetyl-CoA + Glyoxylate + H2O -> CoA + H+ + L-Malate  (cytosol)
   Genes: WP_019199911.1

3. Malic enzyme (NAD) (ME1), EC 1.1.1.39
   L-Malate + NAD+ -> CO2 + NADH + Pyruvate  (cytosol)
   Genes: WP_019198350.1

4. Malic enzyme (NADP) (ME2), EC 1.1.1.40
   L-Malate + NADP+ -> CO2 + NADPH + Pyruvate  (cytosol)
   Genes: WP_019197382.1 or WP_019198350.1

5. Inorganic diphosphatase (PPA), EC 3.6.1.1
   H2O + Diphosphate -> H+ + 2 Phosphate  (cytosol)
   Genes: WP_019197000.1 or WP_019197579.1 or WP_019199174.1

6. Inorganic triphosphatase (PPA2), EC 3.6.1.25
   H2O + Inorganic triphosphate -> H+ + Phosphate + Diphosphate  (cytosol)
   Genes: WP_019197000.1 or WP_019197579.1

7. Phosphoenolpyruvate carboxylase (PPC), EC 4.1.1.31
   CO2 + H2O + Phosphoenolpyruvate -> H+ + Oxaloacetate + Phosphate  (cytosol)
   Genes: WP_019198013.1

8. Phosphoenolpyruvate carboxykinase (PPCK), EC 4.1.1.49
   ATP + Oxaloacetate -> ADP + CO2 + Phosphoenolpyruvate  (cytosol)
   Genes: WP_040426727.1